A KEGG organism pathway
Organism: Yinghuangia sp. ASG 101 (Prokaryotes > Bacteria > Actinomycetota > Yinghuangia) (part 2 of 2)
The steps and any description are KEGG's general ones. This genome's genes are matched to them by orthology.

## Further reactions
- Fumarate + Acetoacetate <=> 4-Fumarylacetoacetate. Acetoacetate + Fumarate <=> 4-Fumarylacetoacetate + H2O (R01364, EC 3.7.1.2). Catalysed by fumarylacetoacetase: fahA (LO772_09030).
- Pyruvate <=> Phosphoenolpyruvate. ATP + Pyruvate <=> ADP + Phosphoenolpyruvate (R00200, EC 2.7.1.40). Catalysed by pyruvate kinase: pyk (LO772_24945).
- Phosphoenolpyruvate <=> Enolpyruvoyl-2-diphospho-5'-guanosine. Phosphoenolpyruvate + GTP <=> Enolpyruvoyl-2-diphospho-5'-guanosine + Diphosphate (R12646, EC 2.7.7.105). Catalysed by 2-phospho-L-lactate/phosphoenolpyruvate guanylyltransferase: cofC.
- Enolpyruvoyl-2-diphospho-5'-guanosine + 7,8-Didemethyl-8-hydroxy-5-deazariboflavin <=> Dehydro coenzyme F420-0. Enolpyruvoyl-2-diphospho-5'-guanosine + 7,8-Didemethyl-8-hydroxy-5-deazariboflavin <=> GMP + Dehydro coenzyme F420-0 (R12648, EC 2.7.8.28). Catalysed by LPPG:FO 2-phospho-L-lactate transferase: cofD.
- Dehydro coenzyme F420-0 <=> Coenzyme F420-0. Coenzyme F420-0 + FMN <=> Dehydro coenzyme F420-0 + Reduced FMN (R12720, EC 1.3.8.17). Catalysed by dehydro coenzyme F420 reductase / coenzyme F420-0:L-glutamate ligase / coenzyme F420-1:gamma-L-glutamate ligase: LO772_21665.
- Pyruvate <=> Acetyl-CoA. Pyruvate + CoA + NAD+ <=> Acetyl-CoA + CO2 + NADH + H+ (R00209, EC 1.2.1.104). Catalysed by pyruvate dehydrogenase E1 component: aceE (LO772_11050); dihydrolipoyl dehydrogenase: lpdA (LO772_24100), lpdA (LO772_28200); pyruvate dehydrogenase E2 component (dihydrolipoyllysine-residue acetyltransferase): sucB (LO772_24095).
- Succinate semialdehyde <=> Succinate. Succinate semialdehyde + NAD+ + H2O <=> Succinate + NADH + H+ (R00713, EC 1.2.1.16). Catalysed by succinate-semialdehyde dehydrogenase / glutarate-semialdehyde dehydrogenase: LO772_01020, LO772_30550, LO772_30585.
- Succinate semialdehyde <=> Succinate. Succinate semialdehyde + NADP+ + H2O <=> Succinate + NADPH + H+ (R00714, EC 1.2.1.16, 1.2.1.79). Catalysed by succinate-semialdehyde dehydrogenase / glutarate-semialdehyde dehydrogenase: LO772_01020, LO772_30550, LO772_30585.
- (S)-3-Hydroxybutanoyl-CoA <=> Acetoacetyl-CoA. (S)-3-Hydroxybutanoyl-CoA + NADP+ <=> Acetoacetyl-CoA + NADPH + H+ (R01976, EC 1.1.1.157). Catalysed by 3-hydroxybutyryl-CoA dehydrogenase: LO772_05135, LO772_11940, LO772_12040.
- Oxaloacetate <=> Phosphoenolpyruvate. GTP + Oxaloacetate <=> GDP + Phosphoenolpyruvate + CO2 (R00431, EC 4.1.1.32). Catalysed by phosphoenolpyruvate carboxykinase (GTP): LO772_20850.
- Oxaloacetate <=> Phosphoenolpyruvate. ITP + Oxaloacetate <=> IDP + Phosphoenolpyruvate + CO2 (R00726, EC 4.1.1.32). Catalysed by phosphoenolpyruvate carboxykinase (GTP): LO772_20850.
- Adipate semialdehyde <=> Adipate. Adipate semialdehyde + NADP+ + H2O <=> Adipate + NADPH + H+ (R05099, EC 1.2.1.4). Catalysed by NADP-dependent aldehyde dehydrogenase: LO772_29230.
- Adipyl-CoA <=> 5-Carboxy-2-pentenoyl-CoA. Adipyl-CoA + FAD <=> 5-Carboxy-2-pentenoyl-CoA + FADH2 (R06943, EC 1.3.99.-). Catalysed by acyl-CoA dehydrogenase: LO772_02680, LO772_33370.
- L-Glutamate <=> L-Glutamine. 2 L-Glutamate + NADP+ <=> L-Glutamine + 2-Oxoglutarate + NADPH + H+ (R00114, EC 1.4.1.13). Catalysed by glutamate synthase (NADPH) large chain: gltB; glutamate synthase (NADPH) small chain: LO772_24940.
- L-Glutamate <=> 2-Oxoglutarate. L-Glutamate + NAD+ + H2O <=> 2-Oxoglutarate + Ammonia + NADH + H+ (R00243, EC 1.4.1.2). Catalysed by glutamate dehydrogenase: LO772_21880.
- 2-Oxoglutarate <=> Succinyl-CoA. 2-Oxoglutarate + CoA + NAD+ <=> Succinyl-CoA + CO2 + NADH + H+ (R08549, EC 1.2.1.105). Catalysed by dihydrolipoyl dehydrogenase: lpdA; multifunctional 2-oxoglutarate metabolism enzyme: LO772_22200.
- L-Glutamate <=> 4-Aminobutanoate. L-Glutamate <=> 4-Aminobutanoate + CO2 (R00261, EC 4.1.1.15). Catalysed by glutamate decarboxylase: LO772_28630.
- 4-Aminobutanoate <=> Succinate semialdehyde. 4-Aminobutanoate + 2-Oxoglutarate <=> Succinate semialdehyde + L-Glutamate (R01648, EC 2.6.1.19). Catalysed by 4-aminobutyrate aminotransferase / (S)-3-amino-2-methylpropionate transaminase / 5-aminovalerate transaminase: gabT.
- L-Glutamate <=> L-Glutamyl-tRNA(Glu). tRNA(Glu) + L-Glutamate + ATP <=> L-Glutamyl-tRNA(Glu) + Diphosphate + AMP (R05578, EC 6.1.1.17). Catalysed by glutamyl-tRNA synthetase: gltX (LO772_11510), gltX (LO772_12590).
- L-Glutamyl-tRNA(Glu) <=> (S)-4-Amino-5-oxopentanoate. L-Glutamyl-tRNA(Glu) + NADPH + H+ <=> (S)-4-Amino-5-oxopentanoate + tRNA(Glu) + NADP+ (R04109, EC 1.2.1.70). Catalysed by glutamyl-tRNA reductase: LO772_19965.
- (S)-4-Amino-5-oxopentanoate <=> 5-Aminolevulinate. 5-Aminolevulinate <=> (S)-4-Amino-5-oxopentanoate (R02272, EC 5.4.3.8). Catalysed by glutamate-1-semialdehyde 2,1-aminomutase: hemL (LO772_14970).
- 5-Aminolevulinate <=> Porphobilinogen. 2 5-Aminolevulinate <=> Porphobilinogen + 2 H2O (R00036, EC 4.2.1.24). Catalysed by porphobilinogen synthase: hemB (LO772_19980).
- Porphobilinogen <=> Hydroxymethylbilane. 4 Porphobilinogen + H2O <=> Hydroxymethylbilane + 4 Ammonia (R00084, EC 2.5.1.61). Catalysed by hydroxymethylbilane synthase: hemC (LO772_19970).
- Hydroxymethylbilane <=> Uroporphyrinogen III. Hydroxymethylbilane <=> Uroporphyrinogen III + H2O (R03165, EC 4.2.1.75). Catalysed by uroporphyrinogen-III synthase: LO772_15040; uroporphyrinogen III methyltransferase / synthase: LO772_19975.
- Uroporphyrinogen III <=> Precorrin 2. 2 S-Adenosyl-L-methionine + Uroporphyrinogen III <=> 2 S-Adenosyl-L-homocysteine + Precorrin 2 (R03194, EC 2.1.1.107). Catalysed by uroporphyrin-III C-methyltransferase / precorrin-2 dehydrogenase / sirohydrochlorin ferrochelatase: cobA (LO772_28545); uroporphyrinogen III methyltransferase / synthase: LO772_19975.
- Precorrin 2 <=> Sirohydrochlorin. Precorrin 2 + NAD+ <=> Sirohydrochlorin + NADH + H+ (R03947, EC 1.3.1.76). Catalysed by uroporphyrin-III C-methyltransferase / precorrin-2 dehydrogenase / sirohydrochlorin ferrochelatase: cobA.
- 3-Phospho-D-glycerate <=> 3-Phosphonooxypyruvate. 3-Phospho-D-glycerate + NAD+ <=> 3-Phosphonooxypyruvate + NADH + H+ (R01513, EC 1.1.1.95). Catalysed by D-3-phosphoglycerate dehydrogenase / 2-oxoglutarate reductase: serA (LO772_11545).
- D-Fructose 6-phosphate <=> D-Erythrose 4-phosphate. D-Fructose 6-phosphate + Orthophosphate <=> Acetyl phosphate + D-Erythrose 4-phosphate + H2O (R00761, EC 4.1.2.22). Catalysed by xylulose-5-phosphate/fructose-6-phosphate phosphoketolase: LO772_03465.
- D-Fructose 6-phosphate <=> D-Fructose 1,6-bisphosphate. Diphosphate + D-Fructose 6-phosphate <=> Orthophosphate + D-Fructose 1,6-bisphosphate (R00764, EC 2.7.1.90). Catalysed by ATP-dependent phosphofructokinase / diphosphate-dependent phosphofructokinase: LO772_24355.
- D-Ribose 5-phosphate <=> 5-Phospho-alpha-D-ribose 1-diphosphate. ATP + D-Ribose 5-phosphate <=> AMP + 5-Phospho-alpha-D-ribose 1-diphosphate (R01049, EC 2.7.6.1). Catalysed by ribose-phosphate pyrophosphokinase: LO772_13500.
- Hydrogen sulfide + O-Acetyl-L-serine <=> Acetate + L-Cysteine. O-Acetyl-L-serine + Hydrogen sulfide <=> L-Cysteine + Acetate (R00897, EC 2.5.1.47). Catalysed by cysteine synthase: LO772_09575.
- L-Serine <=> 5,10-Methylenetetrahydromethanopterin. L-Serine + 5,6,7,8-Tetrahydromethanopterin <=> 5,10-Methylenetetrahydromethanopterin + Glycine + H2O (R09099, EC 2.1.2.1). Catalysed by glycine hydroxymethyltransferase: LO772_11745, LO772_12120.
- 2-Phospho-D-glycerate <=> 3-Phospho-D-glycerate (R01518, EC 5.4.2.11). Catalysed by 2,3-bisphosphoglycerate-dependent phosphoglycerate mutase: LO772_15735.
- alpha-D-Glucose 6-phosphate <=> beta-D-Fructose 6-phosphate (R02740, EC 5.3.1.9). Catalysed by glucose-6-phosphate isomerase: pgi.
- Homogentisate <=> 4-Maleylacetoacetate. Homogentisate + Oxygen <=> 4-Maleylacetoacetate (R02519, EC 1.13.11.5). Catalysed by homogentisate 1,2-dioxygenase: LO772_09040.
- Maleylpyruvate <=> 3-Fumarylpyruvate (R03868, EC 5.2.1.4). Catalysed by maleylpyruvate isomerase: LO772_25070.
- 4-Hydroxybenzoate <=> Phenol. 4-Hydroxybenzoate <=> Phenol + CO2 (R01238, EC 4.1.1.61). Catalysed by flavin prenyltransferase: LO772_14790.
- 3,4-Dihydroxybenzoate <=> 4-Carboxy-2-hydroxymuconate semialdehyde. 3,4-Dihydroxybenzoate + Oxygen <=> 4-Carboxy-2-hydroxymuconate semialdehyde (R01632, EC 1.13.11.8). Catalysed by protocatechuate 4,5-dioxygenase, alpha chain: LO772_34550.
- Methylitaconate <=> 2,3-Dimethylmaleate (R03070, EC 5.3.3.6). Catalysed by methylitaconate Delta-isomerase: LO772_07140.
- S-(Hydroxymethyl)glutathione <=> S-Formylglutathione. S-(Hydroxymethyl)glutathione + NAD+ <=> S-Formylglutathione + NADH + H+ (R06983, EC 1.1.1.284). Catalysed by S-(hydroxymethyl)glutathione dehydrogenase / alcohol dehydrogenase: LO772_02250, LO772_10565, LO772_25345.
- D-Gluconic acid <=> 6-Phospho-D-gluconate. ATP + D-Gluconic acid <=> ADP + 6-Phospho-D-gluconate (R01737, EC 2.7.1.12). Catalysed by gluconokinase: LO772_06415.
- L-Aspartate 4-semialdehyde <=> (2S,4S)-4-Hydroxy-2,3,4,5-tetrahydrodipicolinate. L-Aspartate 4-semialdehyde + Pyruvate <=> (2S,4S)-4-Hydroxy-2,3,4,5-tetrahydrodipicolinate + H2O (R10147, EC 4.3.3.7). Catalysed by 4-hydroxy-tetrahydrodipicolinate synthase: dapA (LO772_23885).
- Ectoine <=> 5-Hydroxyectoine. Ectoine + 2-Oxoglutarate + Oxygen <=> 5-Hydroxyectoine + Succinate + CO2 (R08050, EC 1.14.11.55). Catalysed by ectoine hydroxylase: thpD (LO772_19070).
- 3-Oxopimeloyl-CoA <=> Glutaryl-CoA. 3-Oxopimeloyl-CoA + CoA <=> Glutaryl-CoA + Acetyl-CoA (R05586, EC 2.3.1.16). Catalysed by acetyl-CoA acyltransferase: LO772_06000, LO772_08500, LO772_09460, LO772_10655, LO772_20280, LO772_20870, LO772_33365.
- Xanthine <=> Urate. Xanthine + NAD+ + H2O <=> Urate + NADH + H+ (R02103, EC 1.17.1.4). Catalysed by xanthine dehydrogenase YagR molybdenum-binding subunit: LO772_18365; xanthine dehydrogenase YagS FAD-binding subunit: LO772_18360; xanthine dehydrogenase YagT iron-sulfur-binding subunit: LO772_18355.
- Urea <=> HCO3- + Ammonia. Urea + 2 H2O <=> HCO3- + 2 Ammonia (R13420, EC 3.5.1.5). Catalysed by urease subunit alpha: ureC (LO772_03670), LO772_09225; urease subunit beta: LO772_03675; urease subunit gamma: LO772_03685, LO772_09235.
- Ammonia <=> L-Glutamine. ATP + L-Glutamate + Ammonia <=> ADP + Orthophosphate + L-Glutamine (R00253, EC 6.3.1.2). Catalysed by glutamine synthetase: LO772_23315, LO772_24015, glnA (LO772_24045), LO772_34895, LO772_35615.
- Acrylic acid <=> Acrylamide. Acrylic acid + Ammonia <=> Acrylamide + H2O (R05551, EC 3.5.1.4). Catalysed by amidase: LO772_05660, LO772_18880.
- 3'-Phosphoadenylyl sulfate <=> Adenylyl sulfate. 3'-Phosphoadenylyl sulfate + H2O <=> Adenylyl sulfate + Orthophosphate (R00508, EC 3.1.3.7). Catalysed by 3'(2'), 5'-bisphosphate nucleotidase: LO772_07055, LO772_16690, LO772_29930; bifunctional oligoribonuclease and PAP phosphatase NrnA: LO772_23785.
- O-Succinyl-L-homoserine + Hydrogen sulfide <=> L-Homocysteine + Succinate (R01288, EC 2.5.1.48). Catalysed by cystathionine gamma-synthase: LO772_20780.
- Thiosulfate <=> Sulfite. Thiosulfate + Cyanide ion <=> Sulfite + Thiocyanate (R01931, EC 2.8.1.1). Catalysed by thiosulfate/3-mercaptopyruvate sulfurtransferase: LO772_09860, LO772_15850.
- Carbamoyl phosphate <=> Ammonia + CO2. ATP + Ammonia + HCO3- <=> ADP + Carbamoyl phosphate + H2O (R00150, EC 2.7.2.2). Catalysed by carbamate kinase: arcC (LO772_02175).
- D-Glucose 1-phosphate <=> UDP-glucose. UTP + D-Glucose 1-phosphate <=> Diphosphate + UDP-glucose (R00289, EC 2.7.7.9). Catalysed by UTP--glucose-1-phosphate uridylyltransferase: LO772_20530.
- UDP-glucose <=> UDP-glucuronate. UDP-glucose + H2O + 2 NAD+ <=> UDP-glucuronate + 2 NADH + 2 H+ (R00286, EC 1.1.1.22). Catalysed by UDPglucose 6-dehydrogenase: LO772_21500.
- O-Phospho-L-serine <=> L-Serine. O-Phospho-L-serine + H2O <=> L-Serine + Orthophosphate (R00582, EC 3.1.3.3). Catalysed by phosphoserine phosphatase: serB (LO772_25520).
- Ethanol <=> Acetaldehyde. Ethanol + NAD+ <=> Acetaldehyde + NADH + H+ (R00754, EC 1.1.1.1). Catalysed by alcohol dehydrogenase: LO772_15620; S-(hydroxymethyl)glutathione dehydrogenase / alcohol dehydrogenase: LO772_02250, LO772_10565, LO772_25345; alcohol dehydrogenase, propanol-preferring: LO772_04830, LO772_33965.
- D-Fructose 1-phosphate <=> Glycerone phosphate. D-Fructose 1-phosphate <=> Glycerone phosphate + D-Glyceraldehyde (R02568, EC 4.1.2.13). Catalysed by fructose-bisphosphate aldolase, class II: fbaA.
- alpha-D-Glucose <=> beta-D-Glucose (R01602, EC 5.1.3.3). Catalysed by aldose 1-epimerase: LO772_29200.
- beta-D-Glucose <=> beta-D-Glucose 6-phosphate. ATP + beta-D-Glucose <=> ADP + beta-D-Glucose 6-phosphate (R01600, EC 2.7.1.2). Catalysed by glucokinase: glk (LO772_17270); glucokinase: LO772_02615, LO772_03915, LO772_24320, LO772_30135.
- beta-D-Glucose <=> beta-D-Glucose 6-phosphate. Polyphosphate + beta-D-Glucose <=> Polyphosphate + beta-D-Glucose 6-phosphate (R02187, EC 2.7.1.63). Catalysed by polyphosphate glucokinase: LO772_22800.
- alpha-D-Glucose <=> alpha-D-Glucose 6-phosphate. ATP + alpha-D-Glucose <=> ADP + alpha-D-Glucose 6-phosphate (R01786, EC 2.7.1.2). Catalysed by glucokinase: glk; glucokinase: LO772_02615, LO772_03915, LO772_24320, LO772_30135.
- alpha-D-Glucose <=> alpha-D-Glucose 6-phosphate. Polyphosphate + alpha-D-Glucose <=> Polyphosphate + alpha-D-Glucose 6-phosphate (R02189, EC 2.7.1.63). Catalysed by polyphosphate glucokinase: LO772_22800.
- Butanal <=> Butanoyl-CoA. Butanal + CoA + NAD+ <=> Butanoyl-CoA + NADH + H+ (R01172, EC 1.2.1.10). Catalysed by acetaldehyde dehydrogenase: LO772_34595.
- Butanoyl-CoA <=> Crotonoyl-CoA. Butanoyl-CoA + NADP+ <=> Crotonoyl-CoA + NADPH + H+ (R09738, EC 1.3.1.86). Catalysed by crotonyl-CoA reductase: ccrA (LO772_11890).
- myo-Inositol <=> 2,4,6/3,5-Pentahydroxycyclohexanone. myo-Inositol + NAD+ <=> 2,4,6/3,5-Pentahydroxycyclohexanone + NADH + H+ (R01183, EC 1.1.1.18). Catalysed by myo-inositol 2-dehydrogenase / D-chiro-inositol 1-dehydrogenase: LO772_34770.
- Cholesterol <=> Cholest-4-en-3-one. Cholesterol + Oxygen <=> Cholest-4-en-3-one + Hydrogen peroxide (R01459, EC 1.1.3.6). Catalysed by cholesterol oxidase: LO772_04250, LO772_33415.
- Cholest-4-en-3-one <=> Delta4-Dafachronic acid. Cholest-4-en-3-one + 6 Reduced ferredoxin + 6 H+ + 3 Oxygen <=> Delta4-Dafachronic acid + 6 Oxidized ferredoxin + 4 H2O (R11357, EC 1.14.15.29). Catalysed by cholest-4-en-3-one 26-monooxygenase: LO772_04365.
- Delta4-Dafachronic acid <=> (25S)-3-Oxocholest-4-en-26-oyl-CoA. ATP + Delta4-Dafachronic acid + CoA <=> AMP + Diphosphate + (25S)-3-Oxocholest-4-en-26-oyl-CoA (R10770, EC 6.2.1.42). Catalysed by 3-oxocholest-4-en-26-oate---CoA ligase: LO772_02660, LO772_25930, LO772_27755.
- Cholest-4-en-3-one <=> (25R)-3-Oxocholest-4-en-26-oate. Cholest-4-en-3-one + 6 Reduced [2Fe-2S] ferredoxin + 3 Oxygen <=> (25R)-3-Oxocholest-4-en-26-oate + 6 Oxidized [2Fe-2S] ferredoxin + 4 H2O (R11361, EC 1.14.15.28). Catalysed by cholest-4-en-3-one 26-monooxygenase: LO772_20455.
- (25R)-3-Oxocholest-4-en-26-oate <=> (25R)-3-Oxocholest-4-en-26-oyl-CoA. (25R)-3-Oxocholest-4-en-26-oate + ATP + CoA <=> (25R)-3-Oxocholest-4-en-26-oyl-CoA + AMP + Diphosphate (R13461, EC 6.2.1.42). Catalysed by 3-oxocholest-4-en-26-oate---CoA ligase: LO772_02660, LO772_25930, LO772_27755.
- D-Glucuronate <=> D-Fructuronate (R01482, EC 5.3.1.12). Catalysed by glucuronate isomerase: uxaC.
- Pyridoxine <=> Pyridoxal. Pyridoxine + NADP+ <=> Pyridoxal + NADPH + H+ (R01708, EC 1.1.1.65). Catalysed by pyridoxine 4-dehydrogenase: LO772_01565, LO772_18470, LO772_33790.
- Pyridoxamine <=> Pyridoxal. Pyridoxamine + H2O + Oxygen <=> Pyridoxal + Ammonia + Hydrogen peroxide (R01710, EC 1.4.3.5). Catalysed by pyridoxamine 5'-phosphate oxidase: pdxH (LO772_15155).
- Pyridoxine <=> Pyridoxal. Pyridoxine + Oxygen <=> Pyridoxal + Hydrogen peroxide (R01711, EC 1.4.3.5). Catalysed by pyridoxamine 5'-phosphate oxidase: pdxH.
- L-Homoserine <=> O-Phospho-L-homoserine. ATP + L-Homoserine <=> ADP + O-Phospho-L-homoserine (R01771, EC 2.7.1.39). Catalysed by homoserine kinase: thrB (LO772_12155).
- O-Phospho-L-homoserine <=> L-Threonine. O-Phospho-L-homoserine + H2O <=> L-Threonine + Orthophosphate (R01466, EC 4.2.3.1). Catalysed by threonine synthase: thrC (LO772_12160), thrC (LO772_15390).
- L-Threonine <=> Glycine. L-Threonine <=> Glycine + Acetaldehyde (R00751, EC 4.1.2.48). Catalysed by threonine aldolase: LO772_24370, LO772_29330.
- L-Homoserine <=> L-Aspartate 4-semialdehyde. L-Homoserine + NAD+ <=> L-Aspartate 4-semialdehyde + NADH + H+ (R01773, EC 1.1.1.3). Catalysed by homoserine dehydrogenase: LO772_12165.
- L-Homoserine <=> L-Aspartate 4-semialdehyde. L-Homoserine + NADP+ <=> L-Aspartate 4-semialdehyde + NADPH + H+ (R01775, EC 1.1.1.3). Catalysed by homoserine dehydrogenase: LO772_12165.
- L-Homoserine <=> O-Succinyl-L-homoserine. Succinyl-CoA + L-Homoserine <=> CoA + O-Succinyl-L-homoserine (R01777, EC 2.3.1.46). Catalysed by homoserine O-acetyltransferase/O-succinyltransferase: LO772_32770, LO772_33015.
- Links 3-Hydroxy-5,9,17-trioxo-4,5:9,10-disecoandrosta-1(10),2-dien-4-oate and 3-[(3aS,4S,7aS)-7a-Methyl-1,5-dioxo-octahydro-1H-inden-4-yl]propanoate. 3-Hydroxy-5,9,17-trioxo-4,5:9,10-disecoandrosta-1(10),2-dien-4-oate + H2O <=> 3-[(3aS,4S,7aS)-7a-Methyl-1,5-dioxo-octahydro-1H-inden-4-yl]propanoate + (2Z,4Z)-2-Hydroxyhexa-2,4-dienoate (R09883, EC 3.7.1.17). Catalysed by 4,5:9,10-diseco-3-hydroxy-5,9,17-trioxoandrosta-1(10),2-diene-4-oate hydrolase: LO772_04905.
- 3-[(3aS,4S,7aS)-7a-Methyl-1,5-dioxo-octahydro-1H-inden-4-yl]propanoate <=> 3-[(3aS,4S,7aS)-7a-Methyl-1,5-dioxo-octahydro-1H-inden-4-yl]propanoyl-CoA. ATP + 3-[(3aS,4S,7aS)-7a-Methyl-1,5-dioxo-octahydro-1H-inden-4-yl]propanoate + CoA <=> AMP + Diphosphate + 3-[(3aS,4S,7aS)-7a-Methyl-1,5-dioxo-octahydro-1H-inden-4-yl]propanoyl-CoA (R10769, EC 6.2.1.41). Catalysed by HIP---CoA ligase: LO772_06015, LO772_06250, LO772_20310, LO772_32330.
- L-Rhamnose <=> L-Rhamnulose (R02437, EC 5.3.1.14). Catalysed by L-rhamnose isomerase / sugar isomerase: rhaI (LO772_19510).
- L-Rhamnulose <=> L-Rhamnulose 1-phosphate. ATP + L-Rhamnulose <=> ADP + L-Rhamnulose 1-phosphate (R03014, EC 2.7.1.5). Catalysed by rhamnulokinase: LO772_19525.
- D-Mannonate <=> D-Fructuronate. D-Mannonate + NAD+ <=> D-Fructuronate + NADH + H+ (R02454, EC 1.1.1.57). Catalysed by fructuronate reductase: LO772_06420.
- Cyclohexanone <=> epsilon-Caprolactone. Cyclohexanone + Oxygen + NADPH + H+ <=> epsilon-Caprolactone + NADP+ + H2O (R02231, EC 1.14.13.22). Catalysed by cyclohexanone monooxygenase: LO772_10810.
- N-Succinyl-LL-2,6-diaminoheptanedioate <=> LL-2,6-Diaminoheptanedioate. N-Succinyl-LL-2,6-diaminoheptanedioate + H2O <=> Succinate + LL-2,6-Diaminoheptanedioate (R02734, EC 3.5.1.18). Catalysed by succinyl-diaminopimelate desuccinylase: dapE (LO772_21305).
- LL-2,6-Diaminoheptanedioate <=> meso-2,6-Diaminoheptanedioate (R02735, EC 5.1.1.7). Catalysed by diaminopimelate epimerase: dapF (LO772_10110).
- meso-2,6-Diaminoheptanedioate <=> L-Lysine. meso-2,6-Diaminoheptanedioate <=> L-Lysine + CO2 (R00451, EC 4.1.1.20). Catalysed by diaminopimelate decarboxylase: lysA (LO772_12170), LO772_29410.
- L-Fuculose 1-phosphate <=> (S)-Lactaldehyde + Glycerone phosphate. L-Fuculose 1-phosphate <=> Glycerone phosphate + (S)-Lactaldehyde (R02262, EC 4.1.2.17). Catalysed by L-fuculose-phosphate aldolase: LO772_09660.
- 2-Hydroxycyclohexan-1-one <=> 1-Oxa-2-oxo-3-hydroxycycloheptane. NADPH + 2-Hydroxycyclohexan-1-one + H+ + Oxygen <=> NADP+ + 1-Oxa-2-oxo-3-hydroxycycloheptane + H2O (R06622, EC 1.14.13.22). Catalysed by cyclohexanone monooxygenase: LO772_10810.
- 2-Carboxy-2,5-dihydro-5-oxofuran-2-acetate <=> 2-Oxo-2,3-dihydrofuran-5-acetate. 2-Carboxy-2,5-dihydro-5-oxofuran-2-acetate <=> 2-Oxo-2,3-dihydrofuran-5-acetate + CO2 (R03470, EC 4.1.1.44). Catalysed by 4-carboxymuconolactone decarboxylase: LO772_01700, LO772_06085; 3-oxoadipate enol-lactonase / 4-carboxymuconolactone decarboxylase: LO772_32225.
- D-Allose 6-phosphate <=> D-Allulose 6-phosphate (R09030, EC 5.3.1.6). Catalysed by ribose 5-phosphate isomerase B: LO772_22990.
- 3-Hydroxy-3-(4-methylpent-3-en-1-yl)glutaryl-CoA <=> 7-Methyl-3-oxo-6-octenoyl-CoA. 3-Hydroxy-3-(4-methylpent-3-en-1-yl)glutaryl-CoA <=> 7-Methyl-3-oxo-6-octenoyl-CoA + Acetate (R08090, EC 4.1.3.4). Catalysed by hydroxymethylglutaryl-CoA lyase: LO772_08560, LO772_09560.
- 7-Methyl-3-oxo-6-octenoyl-CoA <=> 5-Methylhex-4-enoyl-CoA + Acetyl-CoA. 7-Methyl-3-oxo-6-octenoyl-CoA + CoA <=> 5-Methylhex-4-enoyl-CoA + Acetyl-CoA (R08091, EC 2.3.1.16). Catalysed by acetyl-CoA acyltransferase: LO772_06000, LO772_08500, LO772_09460, LO772_10655, LO772_20280, LO772_20870, LO772_33365.
- (2E)-5-Methylhexa-2,4-dienoyl-CoA <=> 3-Hydroxy-5-methylhex-4-enoyl-CoA. (2E)-5-Methylhexa-2,4-dienoyl-CoA + H2O <=> 3-Hydroxy-5-methylhex-4-enoyl-CoA (R08093, EC 4.2.1.17). Catalysed by enoyl-CoA hydratase: LO772_02170, LO772_03820, LO772_04445, LO772_11765, LO772_33955.
- 5-Methyl-3-oxo-4-hexenoyl-CoA <=> 3-Methylcrotonyl-CoA. 5-Methyl-3-oxo-4-hexenoyl-CoA + CoA <=> 3-Methylcrotonyl-CoA + Acetyl-CoA (R08095, EC 2.3.1.16). Catalysed by acetyl-CoA acyltransferase: LO772_06000, LO772_08500, LO772_09460, LO772_10655, LO772_20280, LO772_20870, LO772_33365.
- O-Phospho-L-serine <=> 3-Phosphonooxypyruvate. O-Phospho-L-serine + 2-Oxoglutarate <=> 3-Phosphonooxypyruvate + L-Glutamate (R04173, EC 2.6.1.52). Catalysed by phosphoserine aminotransferase: serC (LO772_15175).
- 2,3,4,5-Tetrahydrodipicolinate <=> (2S,4S)-4-Hydroxy-2,3,4,5-tetrahydrodipicolinate. 2,3,4,5-Tetrahydrodipicolinate + NAD+ + H2O <=> (2S,4S)-4-Hydroxy-2,3,4,5-tetrahydrodipicolinate + NADH + H+ (R04198, EC 1.17.1.8). Catalysed by 4-hydroxy-tetrahydrodipicolinate reductase: dapB (LO772_23860).
- 2,3,4,5-Tetrahydrodipicolinate <=> (2S,4S)-4-Hydroxy-2,3,4,5-tetrahydrodipicolinate. 2,3,4,5-Tetrahydrodipicolinate + NADP+ + H2O <=> (2S,4S)-4-Hydroxy-2,3,4,5-tetrahydrodipicolinate + NADPH + H+ (R04199, EC 1.17.1.8). Catalysed by 4-hydroxy-tetrahydrodipicolinate reductase: dapB.
- 2,3,4,5-Tetrahydrodipicolinate <=> N-Succinyl-2-L-amino-6-oxoheptanedioate. Succinyl-CoA + 2,3,4,5-Tetrahydrodipicolinate + H2O <=> CoA + N-Succinyl-2-L-amino-6-oxoheptanedioate (R04365, EC 2.3.1.117). Catalysed by 2,3,4,5-tetrahydropyridine-2,6-dicarboxylate N-succinyltransferase: dapD (LO772_25990).
- N-Succinyl-LL-2,6-diaminoheptanedioate <=> N-Succinyl-2-L-amino-6-oxoheptanedioate. N-Succinyl-LL-2,6-diaminoheptanedioate + 2-Oxoglutarate <=> N-Succinyl-2-L-amino-6-oxoheptanedioate + L-Glutamate (R04475, EC 2.6.1.17). Catalysed by acetylornithine/N-succinyldiaminopimelate aminotransferase: LO772_28465; N-succinyldiaminopimelate aminotransferase: LO772_16960.
- Chloroacetaldehyde <=> Chloroacetic acid. Chloroacetaldehyde + NAD+ + H2O <=> Chloroacetic acid + NADH + H+ (R05286, EC 1.2.1.3). Catalysed by aldehyde dehydrogenase (NAD+): LO772_01695, LO772_02195, LO772_02205, LO772_03505, LO772_06075, LO772_06335, LO772_10795, LO772_13200, LO772_25925, LO772_30015, LO772_30045, LO772_31035, LO772_34015.
- trans-3-Chloro-2-propene-1-ol <=> trans-3-Chloroallyl aldehyde. trans-3-Chloro-2-propene-1-ol + NAD+ <=> trans-3-Chloroallyl aldehyde + NADH + H+ (R05233, EC 1.1.1.1). Catalysed by alcohol dehydrogenase: LO772_15620; S-(hydroxymethyl)glutathione dehydrogenase / alcohol dehydrogenase: LO772_02250, LO772_10565, LO772_25345; alcohol dehydrogenase, propanol-preferring: LO772_04830, LO772_33965.
- trans-3-Chloroallyl aldehyde <=> trans-3-Chloroacrylic acid. trans-3-Chloroallyl aldehyde + H2O <=> trans-3-Chloroacrylic acid + 2 H+ (R05237, EC 1.2.1.3). Catalysed by aldehyde dehydrogenase (NAD+): LO772_01695, LO772_02195, LO772_02205, LO772_03505, LO772_06075, LO772_06335, LO772_10795, LO772_13200, LO772_25925, LO772_30015, LO772_30045, LO772_31035, LO772_34015.
- cis-3-Chloro-2-propene-1-ol <=> cis-3-Chloroallyl aldehyde. cis-3-Chloro-2-propene-1-ol + NAD+ <=> cis-3-Chloroallyl aldehyde + NADH + H+ (R05234, EC 1.1.1.1). Catalysed by alcohol dehydrogenase: LO772_15620; S-(hydroxymethyl)glutathione dehydrogenase / alcohol dehydrogenase: LO772_02250, LO772_10565, LO772_25345; alcohol dehydrogenase, propanol-preferring: LO772_04830, LO772_33965.
- cis-3-Chloroallyl aldehyde <=> cis-3-Chloroacrylic acid. cis-3-Chloroallyl aldehyde + H2O <=> cis-3-Chloroacrylic acid + 2 H+ (R05238, EC 1.2.1.3). Catalysed by aldehyde dehydrogenase (NAD+): LO772_01695, LO772_02195, LO772_02205, LO772_03505, LO772_06075, LO772_06335, LO772_10795, LO772_13200, LO772_25925, LO772_30015, LO772_30045, LO772_31035, LO772_34015.
- Benzoylacetyl-CoA <=> Benzoyl-CoA. Benzoylacetyl-CoA + CoA <=> Benzoyl-CoA + Acetyl-CoA (R05506, EC 2.3.1.16). Catalysed by acetyl-CoA acyltransferase: LO772_06000, LO772_08500, LO772_09460, LO772_10655, LO772_20280, LO772_20870, LO772_33365.
- 3-(3-Hydroxyphenyl)propanoic acid <=> 3-(2,3-Dihydroxyphenyl)propanoate. 3-(3-Hydroxyphenyl)propanoic acid + Oxygen + NADH + H+ <=> 3-(2,3-Dihydroxyphenyl)propanoate + H2O + NAD+ (R06786, EC 1.14.13.127). Catalysed by 3-(3-hydroxy-phenyl)propionate hydroxylase: LO772_10185.
- Phenylpropanoate <=> cis-3-(Carboxy-ethyl)-3,5-cyclo-hexadiene-1,2-diol. Phenylpropanoate + Oxygen + NADH + H+ <=> cis-3-(Carboxy-ethyl)-3,5-cyclo-hexadiene-1,2-diol + NAD+ (R06782, EC 1.14.12.19). Catalysed by 3-phenylpropionate/trans-cinnamate dioxygenase ferredoxin reductase component: LO772_04925, LO772_24415; 3-phenylpropionate/trans-cinnamate dioxygenase subunit alpha: LO772_04910; 3-phenylpropionate/trans-cinnamate dioxygenase ferredoxin component: LO772_04900, LO772_20000.
- Cyanuric acid <=> 1-Carboxybiuret. Cyanuric acid + H2O <=> 1-Carboxybiuret (R12332, EC 3.5.2.15). Catalysed by cyanuric acid amidohydrolase: LO772_02745.
- Urea-1-carboxylate <=> CO2. Urea-1-carboxylate + H2O <=> 2 CO2 + 2 Ammonia (R00005, EC 3.5.1.54). Catalysed by allophanate hydrolase: atzF (LO772_02755), atzF (LO772_07685).
- Biuret <=> Urea-1-carboxylate. Biuret + H2O <=> Urea-1-carboxylate + Ammonia (R05563, EC 3.5.1.84). Catalysed by biuret amidohydrolase: LO772_02760.
- 1-Hydroxymethylnaphthalene <=> 1-Naphthaldehyde. 1-Hydroxymethylnaphthalene + NAD+ <=> 1-Naphthaldehyde + NADH + H+ (R06917, EC 1.1.1.1). Catalysed by alcohol dehydrogenase: LO772_15620; S-(hydroxymethyl)glutathione dehydrogenase / alcohol dehydrogenase: LO772_02250, LO772_10565, LO772_25345; alcohol dehydrogenase, propanol-preferring: LO772_04830, LO772_33965.
- (2-Naphthyl)methanol <=> 2-Naphthaldehyde. (2-Naphthyl)methanol + NAD+ <=> 2-Naphthaldehyde + NADH + H+ (R06927, EC 1.1.1.1). Catalysed by alcohol dehydrogenase: LO772_15620; S-(hydroxymethyl)glutathione dehydrogenase / alcohol dehydrogenase: LO772_02250, LO772_10565, LO772_25345; alcohol dehydrogenase, propanol-preferring: LO772_04830, LO772_33965.
- 2-Phenylacetamide <=> Phenylacetic acid. 2-Phenylacetamide + H2O <=> Phenylacetic acid + Ammonia (R02540, EC 3.5.1.4). Catalysed by amidase: LO772_05660, LO772_18880.
- Benzamide <=> Benzoate. Benzamide + H2O <=> Benzoate + Ammonia (R05590, EC 3.5.1.4). Catalysed by amidase: LO772_05660, LO772_18880.
- Trinitrotoluene <=> 4-Hydroxylamino-2,6-dinitrotoluene. Trinitrotoluene + 2 NADPH + 2 H+ <=> 4-Hydroxylamino-2,6-dinitrotoluene + 2 NADP+ + H2O (R08014, EC 1.-.-.-). Catalysed by N-ethylmaleimide reductase: LO772_12390.
- 2,4-Diamino-6-nitrotoluene <=> 2,4-Diamino-6-hydroxylaminotoluene (R08034, EC 1.12.99.6). Catalysed by hydrogenase large subunit: LO772_32725; hydrogenase small subunit: LO772_32730.
- Trinitrotoluene <=> 4-Hydroxylamino-2,6-dinitrotoluene. Trinitrotoluene + 2 NADH + 2 H+ <=> 4-Hydroxylamino-2,6-dinitrotoluene + 2 NAD+ + H2O (R08017, EC 1.-.-.-). Catalysed by N-ethylmaleimide reductase: LO772_12390.
- Trinitrotoluene <=> 2-Hydroxylamino-4,6-dinitrotoluene. Trinitrotoluene + 2 NADH + 2 H+ <=> 2-Hydroxylamino-4,6-dinitrotoluene + 2 NAD+ + H2O (R08042, EC 1.-.-.-). Catalysed by N-ethylmaleimide reductase: LO772_12390.
- 3-O-Methylgallate <=> 2-Pyrone-4,6-dicarboxylate. 3-O-Methylgallate + Oxygen <=> 2-Pyrone-4,6-dicarboxylate + Methanol (R04280, EC 1.13.11.8). Catalysed by protocatechuate 4,5-dioxygenase, alpha chain: LO772_34550.
- Gallate <=> (1E)-4-Oxobut-1-ene-1,2,4-tricarboxylate. Gallate + Oxygen <=> (1E)-4-Oxobut-1-ene-1,2,4-tricarboxylate (R09565, EC 1.13.11.8). Catalysed by protocatechuate 4,5-dioxygenase, alpha chain: LO772_34550.
- 3-O-Methylgallate <=> 4-Carboxy-2-hydroxy-6-methoxy-6-oxohexa-2,4-dienoate. 3-O-Methylgallate + Oxygen <=> 4-Carboxy-2-hydroxy-6-methoxy-6-oxohexa-2,4-dienoate (R09272, EC 1.13.11.8). Catalysed by protocatechuate 4,5-dioxygenase, alpha chain: LO772_34550.
- 1D-chiro-Inositol <=> 1-Keto-D-chiro-inositol. 1D-chiro-Inositol + NAD+ <=> 1-Keto-D-chiro-inositol + NADH + H+ (R09951, EC 1.1.1.369). Catalysed by myo-inositol 2-dehydrogenase / D-chiro-inositol 1-dehydrogenase: LO772_34770.
- Methanesulfonic acid <=> Sulfite. Methanesulfonic acid + Reduced FMN + Oxygen <=> FMN + Sulfite + H2O + Formaldehyde (R10206, EC 1.14.14.34, 1.14.14.5). Catalysed by alkanesulfonate monooxygenase: LO772_00330, LO772_00335, LO772_00390, LO772_00495, LO772_00510, LO772_00525, LO772_04390, LO772_07255, LO772_35310.
- 3,24-Dioxocholest-4-en-26-oyl-CoA <=> 3-Oxochol-4-en-24-oyl-CoA. 3,24-Dioxocholest-4-en-26-oyl-CoA + CoA <=> 3-Oxochol-4-en-24-oyl-CoA + Propanoyl-CoA (R13467, EC 2.3.1.16). Catalysed by acetyl-CoA acyltransferase: LO772_06000, LO772_08500, LO772_09460, LO772_10655, LO772_20280, LO772_20870, LO772_33365.
- 3,22-Dioxochol-4-en-24-oyl-CoA <=> 3-Oxopregnene-20-carboxyl-CoA. 3,22-Dioxochol-4-en-24-oyl-CoA + CoA <=> 3-Oxopregnene-20-carboxyl-CoA + Acetyl-CoA (R13471, EC 2.3.1.16). Catalysed by acetyl-CoA acyltransferase: LO772_06000, LO772_08500, LO772_09460, LO772_10655, LO772_20280, LO772_20870, LO772_33365.
- 3-[(3aS,4S,5R,7aS)-5-Hydroxy-7a-methyl-1-oxooctahydro-1H-inden-4-yl]-3-oxopropanoyl-CoA <=> (3aS,4S,5R,7aS)-5-Hydroxy-7a-methyl-1-oxooctahydro-1H-indene-4-carboxyl-CoA + Acetyl-CoA. 3-[(3aS,4S,5R,7aS)-5-Hydroxy-7a-methyl-1-oxooctahydro-1H-inden-4-yl]-3-oxopropanoyl-CoA + CoA <=> (3aS,4S,5R,7aS)-5-Hydroxy-7a-methyl-1-oxooctahydro-1H-indene-4-carboxyl-CoA + Acetyl-CoA (R13479, EC 2.3.1.16). Catalysed by acetyl-CoA acyltransferase: LO772_06000, LO772_08500, LO772_09460, LO772_10655, LO772_20280, LO772_20870, LO772_33365.
- 9-Carboxy-6-methyl-3,7-dioxononanoyl-CoA <=> 7-Carboxy-4-methyl-5-oxoheptanoyl-CoA. 9-Carboxy-6-methyl-3,7-dioxononanoyl-CoA + CoA <=> 7-Carboxy-4-methyl-5-oxoheptanoyl-CoA + Acetyl-CoA (R13483, EC 2.3.1.16). Catalysed by acetyl-CoA acyltransferase: LO772_06000, LO772_08500, LO772_09460, LO772_10655, LO772_20280, LO772_20870, LO772_33365.
- Guanidine <=> Carboxyguanidine. ATP + Guanidine + HCO3- <=> ADP + Orthophosphate + Carboxyguanidine (R13626, EC 6.3.4.26). Catalysed by urea/guanidine carboxylase: uca (LO772_07690).

## Other genes on the map
- LO772_03960: CoA transferase [K01796; EC 5.1.99.4]
- LO772_05300: CoA transferase [K01796; EC 5.1.99.4]
- LO772_20135: CoA transferase [K01796; EC 5.1.99.4]
- LO772_30985: CoA transferase [K01796; EC 5.1.99.4]
- LO772_33320: enoyl-CoA hydratase [K28232; EC 4.2.1.-]

The pathway described above: Microbial metabolism in diverse environments - Yinghuangia sp. ASG 101
KEGG pathway yia01120

## Modules complete in this genome
- Ectoine biosynthesis, aspartate => ectoine (M00033)
- Pentose phosphate pathway (Pentose phosphate cycle) (M00004)
- Pentose phosphate pathway, oxidative phase, glucose-6P => ribulose-5P (M00006)
- Pentose phosphate pathway, non-oxidative phase, fructose-6P => ribose-5P (M00007)
- Entner-Doudoroff pathway, glucose-6P => glyceraldehyde-3P + pyruvate (M00008)
- Assimilatory sulfate reduction, sulfate => H2S (M00176)
- Methylcitrate cycle (M00982)
